Fatty Acid Degradation in Ligilactobacillus pobuzihii E100301 = KCTC 13174
Subsystem of Lactobacillus pobuzihii E100301 = KCTC 13174 (Tjmoutinho/Lactobacillus), a genome-scale metabolic model of Ligilactobacillus pobuzihii E100301 = KCTC 13174. It holds 3 reactions and 6 genes.
The model file names no subsystems; reactions are grouped by the subsystem or pathway that their identifiers have in BiGG, VMH, KEGG or MetaCyc, so a group may be only a fragment of its pathway.

- NAD + (S)-3-Hydroxybutyryl-CoA <-> NADH + H+ + Acetoacetyl-CoA in the cytosol. (S)-3-Hydroxybutanoyl-CoA:NAD+ oxidoreductase (EC 1.1.1.211, 1.1.1.35), encoded by 1242253_._4_._peg_._1036 or 1242253_._4_._peg_._1036.
- 2 Acetyl-CoA <-> CoA + Acetoacetyl-CoA in the cytosol. Acetyl-CoA:acetyl-CoA C-acetyltransferase (EC 2.3.1.9), encoded by 1242253_._4_._peg_._1732 or 1242253_._4_._peg_._1732.
- NAD + 1-Alcohol <-> NADH + H+ + RCHO in the cytosol. primary_alcohol:NAD+ oxidoreductase (EC 1.1.1.1, 1.1.1.71), encoded by 1242253_._4_._peg_._1609 or 1242253_._4_._peg_._1724 or 1242253_._4_._peg_._740 or 1242253_._4_._peg_._786.